One subsystem of KBase model GCF_000953635.1, a genome-scale metabolic model of Legionella micdadei: 9 reactions and 6 genes.
The model file names no subsystems; reactions are grouped by the subsystem or pathway that their identifiers have in BiGG, VMH, KEGG or MetaCyc, so a group may be only a fragment of its pathway.

1. (R)-Mevalonate:NADP+ oxidoreductase (CoA acylating), EC 1.1.1.34
   2 NADPH + 2 H+ + HMG-CoA -> 2 NADP + CoA + Mevalonic acid  (cytosol)

2. ATP:(R)-mevalonate 5-phosphotransferase, EC 2.7.1.36
   ATP + Mevalonic acid <-> ADP + H+ + 5-phosphomevalonate  (cytosol)
   Genes: LMI_RS12825

3. ATP:(R)-5-phosphomevalonate phosphotransferase, EC 2.7.4.2
   ATP + H+ + 5-phosphomevalonate -> ADP + 5-diphosphomevalonate  (cytosol)

4. ATP:(R)-5-diphosphomevalonate carboxy-lyase (adding ATP; isopentenyl-diphosphate-forming), EC 4.1.1.33
   ATP + 5-diphosphomevalonate -> ADP + Phosphate + CO2 + Isopentenyldiphosphate  (cytosol)
   Genes: LMI_RS12820

5. trans,trans-Farnesyl-diphosphate:isopentenyl-diphosphate farnesyltranstransferase, EC 2.5.1.29
   Isopentenyldiphosphate + Farnesyldiphosphate -> PPi + H+ + Geranylgeranyl diphosphate  (cytosol)
   Genes: LMI_RS03930

6. Isopentenyl-diphosphate delta3-delta2-isomerase, EC 5.3.3.2
   Isopentenyldiphosphate <-> DMAPP  (cytosol)
   Genes: LMI_RS12780

7. Dimethylallyl-diphosphate:isopentenyl-diphosphate, EC 2.5.1.1
   Isopentenyldiphosphate + DMAPP -> PPi + H+ + Geranyldiphosphate  (cytosol)
   Genes: LMI_RS03930 and LMI_RS03990

8. Geranyl-diphosphate:isopentenyl-diphosphate geranyltrans-transferase, EC 2.5.1.10
   Isopentenyldiphosphate + Geranyldiphosphate -> PPi + H+ + Farnesyldiphosphate  (cytosol)
   Genes: LMI_RS03930 and LMI_RS03990

9. Undecaprenyl diphosphate synthase, EC 2.5.1.31
   8 Isopentenyldiphosphate + Farnesyldiphosphate <-> 8 PPi + 8 H+ + Bactoprenyl diphosphate  (cytosol)
   Genes: LMI_RS03855

Genes: LMI_RS03930, LMI_RS12780, LMI_RS12820, LMI_RS12825, LMI_RS03990, LMI_RS03855

Subsystem: Terpenoid backbone biosynthesis